A KEGG organism pathway
Organism: Aeromonas hydrophila J-1 (Prokaryotes > Bacteria > other Gammaproteobacteria > Aeromonas)
Projected from a reference pathway through KEGG orthologs, so not all of it need apply to this organism.

[Genes]
tolC (V469_02635): outer membrane channel protein [K12340]
V469_03950: membrane protein [K12340]
V469_20260: general secretion pathway protein GspD [K02453]
V469_20265: general secretion pathway protein GspC [K02452]
V469_20250: general secretion pathway protein GspF [K02455]
V469_20245: general secretion pathway protein GspG [K02456]
V469_20235: general secretion pathway protein GspH [K02457]
V469_20230: general secretion pathway protein GspI [K02458]
V469_20225: general secretion pathway protein GspJ [K02459]
V469_20220: type II secretion protein K [K02460]
V469_20215: general secretion pathway protein GspL [K02461]
V469_20210: type II secretion protein M [K02462]
V469_20255: general secretion pathway protein GspE [K02454; EC 7.4.2.8]
secD (V469_08835): preprotein translocase subunit SecD [K03072]
secD (V469_13640): preprotein translocase subunit SecD [K03072]
V469_08840: preprotein translocase subunit SecF [K03074]
V469_13635: preprotein translocase subunit SecF [K03074]
V469_01275: preprotein translocase subunit SecE [K03073]
secG (V469_04920): preprotein translocase subunit SecG [K03075]
secY (V469_21585): preprotein translocase subunit SecY [K03076]
yajC (V469_13645): preprotein translocase subunit YajC [K03210]
V469_23040: membrane protein insertase [K03217]
secA (V469_02070): preprotein translocase subunit SecA [K03070; EC 7.4.2.8]
V469_21355: cell division protein FtsY [K03110]
V469_21755: preprotein translocase subunit SecB [K03071]
V469_19755: signal recognition particle [K03106; EC 3.6.5.4]
V469_21410: preprotein translocase subunit TatA [K03116]
tatA (V469_22805): preprotein translocase subunit SecA [K03116]
V469_22800: preprotein translocase subunit TatB [K03117]
V469_22795: twin-arginine protein translocation system subunit TatC [K03118]
V469_13090: type IV secretion protein Rhs [K11904]
V469_13195: type IV secretion protein Rhs [K11904]
V469_17155: type IV secretion protein Rhs [K11904]
V469_13200: hypothetical protein [K11903]
V469_17160: hypothetical protein [K11903]
V469_13140: hypothetical protein [K11906]
V469_13105: type VI secretion protein IcmF [K11891]
V469_13130: type IV secretion protein DotU [K11892]
V469_13125: Clp protease ClpV [K11907]

Name of this pathway: Bacterial secretion system - Aeromonas hydrophila J-1
KEGG pathway ahj03070
Class: Environmental Information Processing > Membrane transport
